A KEGG organism pathway
Organism: Staphylococcus aureus subsp. aureus ST228/15532 (MRSA) (Prokaryotes > Bacteria > Bacilli > Staphylococcus) (part 4 of 6)
The steps and any description are KEGG's general ones. This genome's genes are matched to them by orthology.

Further reactions
- trans-Hexadec-2-enoyl-[acp] <=> Hexadecanoyl-[acp]. Hexadecanoyl-[acp] + NAD+ <=> trans-Hexadec-2-enoyl-[acp] + NADH + H+ (R04969, EC 1.3.1.9). Catalysed by enoyl-[acyl-carrier protein] reductase I: fabI.
- trans-Hexadec-2-enoyl-[acp] <=> Hexadecanoyl-[acp]. Hexadecanoyl-[acp] + NADP+ <=> trans-Hexadec-2-enoyl-[acp] + NADPH + H+ (R04970, EC 1.3.1.10). Catalysed by enoyl-[acyl-carrier protein] reductase I: fabI.
- (S)-3-Hydroxyhexadecanoyl-CoA <=> 3-Oxopalmitoyl-CoA. (S)-3-Hydroxyhexadecanoyl-CoA + NAD+ <=> 3-Oxopalmitoyl-CoA + NADH + H+ (R04737, EC 1.1.1.35). Catalysed by 3-hydroxyacyl-CoA dehydrogenase: SAI3T3_1001770.
- 3-Oxopalmitoyl-CoA <=> Tetradecanoyl-CoA + Acetyl-CoA. Tetradecanoyl-CoA + Acetyl-CoA <=> CoA + 3-Oxopalmitoyl-CoA (R03991, EC 2.3.1.16). Catalysed by acetyl-CoA acyltransferase: SAI3T3_1001760.
- (S)-3-Hydroxytetradecanoyl-CoA <=> 3-Oxotetradecanoyl-CoA. (S)-3-Hydroxytetradecanoyl-CoA + NAD+ <=> 3-Oxotetradecanoyl-CoA + NADH (R04739, EC 1.1.1.35). Catalysed by 3-hydroxyacyl-CoA dehydrogenase: SAI3T3_1001770.
- 3-Oxotetradecanoyl-CoA <=> Lauroyl-CoA + Acetyl-CoA. Lauroyl-CoA + Acetyl-CoA <=> CoA + 3-Oxotetradecanoyl-CoA (R03858, EC 2.3.1.16). Catalysed by acetyl-CoA acyltransferase: SAI3T3_1001760.
- (S)-3-Hydroxydodecanoyl-CoA <=> 3-Oxododecanoyl-CoA. (S)-3-Hydroxydodecanoyl-CoA + NAD+ <=> 3-Oxododecanoyl-CoA + NADH + H+ (R04741, EC 1.1.1.35). Catalysed by 3-hydroxyacyl-CoA dehydrogenase: SAI3T3_1001770.
- 3-Oxododecanoyl-CoA <=> Decanoyl-CoA + Acetyl-CoA. Decanoyl-CoA + Acetyl-CoA <=> CoA + 3-Oxododecanoyl-CoA (R04742, EC 2.3.1.16). Catalysed by acetyl-CoA acyltransferase: SAI3T3_1001760.
- (S)-Hydroxydecanoyl-CoA <=> 3-Oxodecanoyl-CoA. (S)-Hydroxydecanoyl-CoA + NAD+ <=> 3-Oxodecanoyl-CoA + NADH + H+ (R04743, EC 1.1.1.35). Catalysed by 3-hydroxyacyl-CoA dehydrogenase: SAI3T3_1001770.
- 3-Oxodecanoyl-CoA <=> Octanoyl-CoA + Acetyl-CoA. Octanoyl-CoA + Acetyl-CoA <=> CoA + 3-Oxodecanoyl-CoA (R03778, EC 2.3.1.16). Catalysed by acetyl-CoA acyltransferase: SAI3T3_1001760.
- (S)-3-Hydroxyoctanoyl-CoA <=> 3-Oxooctanoyl-CoA. (S)-3-Hydroxyoctanoyl-CoA + NAD+ <=> 3-Oxooctanoyl-CoA + NADH + H+ (R04745, EC 1.1.1.35). Catalysed by 3-hydroxyacyl-CoA dehydrogenase: SAI3T3_1001770.
- 3-Oxooctanoyl-CoA <=> Hexanoyl-CoA + Acetyl-CoA. Hexanoyl-CoA + Acetyl-CoA <=> CoA + 3-Oxooctanoyl-CoA (R04747, EC 2.3.1.16). Catalysed by acetyl-CoA acyltransferase: SAI3T3_1001760.
- (S)-Hydroxyhexanoyl-CoA <=> 3-Oxohexanoyl-CoA. (S)-Hydroxyhexanoyl-CoA + NAD+ <=> 3-Oxohexanoyl-CoA + NADH + H+ (R04748, EC 1.1.1.35). Catalysed by 3-hydroxyacyl-CoA dehydrogenase: SAI3T3_1001770.
- 3-Oxohexanoyl-CoA <=> Butanoyl-CoA + Acetyl-CoA. Acetyl-CoA + Butanoyl-CoA <=> CoA + 3-Oxohexanoyl-CoA (R01177, EC 2.3.1.16, 2.3.1.9). Catalysed by acetyl-CoA C-acetyltransferase: SAI3T3_1002720, SAI3T3_1004460; acetyl-CoA acyltransferase: SAI3T3_1001760.
- (S)-3-Hydroxybutanoyl-CoA <=> Acetoacetyl-CoA. (S)-3-Hydroxybutanoyl-CoA + NAD+ <=> Acetoacetyl-CoA + NADH + H+ (R01975, EC 1.1.1.35). Catalysed by 3-hydroxyacyl-CoA dehydrogenase: SAI3T3_1001770.
- Propenoyl-CoA <=> Propanoyl-CoA. Propanoyl-CoA + NADP+ <=> Propenoyl-CoA + NADPH + H+ (R00919, EC 1.3.1.-). Catalysed by acrylyl-CoA reductase (NADPH): SAI3T3_1017580.
- Catechol <=> 2-Hydroxymuconate semialdehyde. Catechol + Oxygen <=> 2-Hydroxymuconate semialdehyde (R00816, EC 1.13.11.2). Catalysed by catechol 2,3-dioxygenase: SAI3T3_1018770.
- Acetaldehyde <=> Acetyl-CoA. Acetaldehyde + CoA + NAD+ <=> Acetyl-CoA + NADH + H+ (R00228, EC 1.2.1.10). Catalysed by acetaldehyde dehydrogenase / alcohol dehydrogenase: adhE (SAI3T3_1001030).
- 4-Methylcatechol <=> 2-Hydroxy-5-methyl-cis,cis-muconic semialdehyde. 4-Methylcatechol + Oxygen <=> 2-Hydroxy-5-methyl-cis,cis-muconic semialdehyde (R05295, EC 1.13.11.2). Catalysed by catechol 2,3-dioxygenase: SAI3T3_1018770.
- 3-Oxo-OPC8-CoA <=> OPC6-CoA. OPC6-CoA + Acetyl-CoA <=> CoA + 3-Oxo-OPC8-CoA (R07891, EC 2.3.1.16). Catalysed by acetyl-CoA acyltransferase: SAI3T3_1001760.
- 3-Oxo-OPC6-CoA <=> OPC4-CoA. OPC4-CoA + Acetyl-CoA <=> CoA + 3-Oxo-OPC6-CoA (R07895, EC 2.3.1.16). Catalysed by acetyl-CoA acyltransferase: SAI3T3_1001760.
- 3-Oxo-OPC4-CoA <=> (+)-7-Isojasmonic acid CoA. (+)-7-Isojasmonic acid CoA + Acetyl-CoA <=> CoA + 3-Oxo-OPC4-CoA (R07899, EC 2.3.1.16). Catalysed by acetyl-CoA acyltransferase: SAI3T3_1001760.
- Pyruvate <=> Oxaloacetate. ATP + Pyruvate + HCO3- <=> ADP + Orthophosphate + Oxaloacetate (R00344, EC 6.4.1.1). Catalysed by pyruvate carboxylase: pycA (SAI3T3_1007930).
- 2-Oxoglutarate <=> L-Glutamate. L-Glutamate + NADP+ + H2O <=> 2-Oxoglutarate + Ammonia + NADPH + H+ (R00248, EC 1.4.1.13). Catalysed by glutamate synthase (NADPH) large chain: gltB (SAI3T3_1003450); glutamate synthase (NADPH) small chain: gltD (SAI3T3_1003460).
- D-Erythrose 4-phosphate + Glycerone phosphate <=> Sedoheptulose 1,7-bisphosphate. Sedoheptulose 1,7-bisphosphate <=> Glycerone phosphate + D-Erythrose 4-phosphate (R01829, EC 4.1.2.13). Catalysed by fructose-bisphosphate aldolase, class I: fda; fructose-bisphosphate aldolase, class II: SAI3T3_1015650.
- 5'-Methylthioadenosine <=> 5-Methylthio-D-ribose. 5'-Methylthioadenosine + H2O <=> Adenine + 5-Methylthio-D-ribose (R01401, EC 3.2.2.9). Catalysed by adenosylhomocysteine nucleosidase: pfs.
- 5'-Methylthioadenosine <=> S-Methyl-5-thio-D-ribose 1-phosphate. 5'-Methylthioadenosine + Orthophosphate <=> Adenine + S-Methyl-5-thio-D-ribose 1-phosphate (R01402, EC 2.4.2.28). Catalysed by purine-nucleoside/S-methyl-5'-thioadenosine phosphorylase / adenosine deaminase: SAI3T3_1008440.
- CTP + D-Ribitol 5-phosphate <=> CDP-ribitol. CTP + D-Ribitol 5-phosphate <=> Diphosphate + CDP-ribitol (R02921, EC 2.7.7.40). Catalysed by D-ribitol-5-phosphate cytidylyltransferase: ispD1 (SAI3T3_1001920), ispD_2 (SAI3T3_1001960).
- Glutaryl-CoA <=> Crotonoyl-CoA. Glutaryl-CoA + Electron-transferring flavoprotein <=> Crotonoyl-CoA + Reduced electron-transferring flavoprotein + CO2 (R02488, EC 1.3.8.6). Catalysed by glutaryl-CoA dehydrogenase: fadD (SAI3T3_1001780).
- Hydroxypyruvate <=> D-Glycerate. D-Glycerate + NAD+ <=> Hydroxypyruvate + NADH + H+ (R01388, EC 1.1.1.26). Catalysed by glyoxylate reductase: SAI3T3_1006540.
- D-Glycerate <=> 2-Phospho-D-glycerate. D-Glycerate + ATP <=> 2-Phospho-D-glycerate + ADP (R08572, EC 2.7.1.165). Catalysed by glycerate 2-kinase: SAI3T3_1005770, glxK (SAI3T3_1018050).
- 2-Phosphoglycolate <=> Glycolate. 2-Phosphoglycolate + H2O <=> Glycolate + Orthophosphate (R01334, EC 3.1.3.18). Catalysed by phosphoglycolate phosphatase: SAI3T3_1004260, SAI3T3_1004430.
- Uridine <=> alpha-D-Ribose 1-phosphate. Uridine + Orthophosphate <=> Uracil + alpha-D-Ribose 1-phosphate (R01876, EC 2.4.2.2). Catalysed by pyrimidine-nucleoside phosphorylase: pdp (SAI3T3_1015750).
- Guanosine <=> alpha-D-Ribose 1-phosphate. Guanosine + Orthophosphate <=> Guanine + alpha-D-Ribose 1-phosphate (R02147, EC 2.4.2.1). Catalysed by purine-nucleoside phosphorylase: SAI3T3_1000910, deoD (SAI3T3_1015770); purine-nucleoside/S-methyl-5'-thioadenosine phosphorylase / adenosine deaminase: SAI3T3_1008440.
- Adenylyl-[sulfur-carrier protein] <=> Thiocarboxy-[sulfur-carrier protein]. [Enzyme]-S-sulfanylcysteine + Adenylyl-[sulfur-carrier protein] + Reduced acceptor <=> AMP + Thiocarboxy-[sulfur-carrier protein] + [Enzyme]-cysteine + Acceptor (R07461, EC 2.8.1.4). Catalysed by tRNA uracil 4-sulfurtransferase: thiI (SAI3T3_1012530).
- 4-Amino-5-hydroxymethyl-2-methylpyrimidine diphosphate + 2-(2-Carboxy-4-methylthiazol-5-yl)ethyl phosphate <=> Thiamin monophosphate. 4-Amino-5-hydroxymethyl-2-methylpyrimidine diphosphate + 2-(2-Carboxy-4-methylthiazol-5-yl)ethyl phosphate <=> Thiamin monophosphate + Diphosphate + CO2 (R10712, EC 2.5.1.3). Catalysed by thiamine-phosphate pyrophosphorylase: thiE.
- 2-Methoxy-6-all-trans-polyprenyl-1,4-benzoquinol <=> 5-Methoxy-2-methyl-3-(all-trans-polyprenyl)benzene-1,4-diol. S-Adenosyl-L-methionine + 2-Methoxy-6-all-trans-polyprenyl-1,4-benzoquinol <=> S-Adenosyl-L-homocysteine + 5-Methoxy-2-methyl-3-(all-trans-polyprenyl)benzene-1,4-diol (R09737, EC 2.1.1.201). Catalysed by demethylmenaquinone methyltransferase / 2-methoxy-6-polyprenyl-1,4-benzoquinol methylase: ubiE.
- Xylitol <=> D-Xylulose. Xylitol + NAD+ <=> D-Xylulose + NADH + H+ (R01896, EC 1.1.1.14). Catalysed by L-iditol 2-dehydrogenase: SAI3T3_1001900, SAI3T3_1001910.
- N-Succinyl-LL-2,6-diaminoheptanedioate <=> LL-2,6-Diaminoheptanedioate. N-Succinyl-LL-2,6-diaminoheptanedioate + H2O <=> Succinate + LL-2,6-Diaminoheptanedioate (R02734, EC 3.5.1.18). Catalysed by succinyl-diaminopimelate desuccinylase: SAI3T3_1012860.
- 3-Oxoadipyl-CoA <=> Succinyl-CoA. Succinyl-CoA + Acetyl-CoA <=> CoA + 3-Oxoadipyl-CoA (R00829, EC 2.3.1.16). Catalysed by acetyl-CoA acyltransferase: SAI3T3_1001760.
- Nicotinate D-ribonucleotide <=> Deamino-NAD+. ATP + Nicotinate D-ribonucleotide <=> Diphosphate + Deamino-NAD+ (R03005, EC 2.7.7.18). Catalysed by nicotinate-nucleotide adenylyltransferase: nadD (SAI3T3_1011590).
- Deamino-NAD+ <=> NAD+. ATP + Deamino-NAD+ + Ammonia <=> AMP + Diphosphate + NAD+ (R00189, EC 6.3.1.5). Catalysed by NAD+ synthase: nadE (SAI3T3_1014500).
- L-Leucine <=> 4-Methyl-2-oxopentanoate. L-Leucine + 2-Oxoglutarate <=> 4-Methyl-2-oxopentanoate + L-Glutamate (R01090, EC 2.6.1.42). Catalysed by branched-chain amino acid aminotransferase: ilvE.
- 4-Methyl-2-oxopentanoate + Thiamin diphosphate <=> 3-Methyl-1-hydroxybutyl-ThPP + CO2 (R07601, EC 1.2.4.4). Catalysed by 2-oxoisovalerate dehydrogenase E1 component subunit alpha: bfmBAA (SAI3T3_1011030); 2-oxoisovalerate dehydrogenase E1 component subunit beta: bfmBAB (SAI3T3_1011020).
- 3-Methyl-1-hydroxybutyl-ThPP + Enzyme N6-(lipoyl)lysine <=> [Dihydrolipoyllysine-residue (2-methylpropanoyl)transferase] S-(3-methylbutanoyl)dihydrolipoyllysine + Thiamin diphosphate (R07602, EC 1.2.4.4). Catalysed by 2-oxoisovalerate dehydrogenase E1 component subunit alpha: bfmBAA; 2-oxoisovalerate dehydrogenase E1 component subunit beta: bfmBAB.
- [Dihydrolipoyllysine-residue (2-methylpropanoyl)transferase] S-(3-methylbutanoyl)dihydrolipoyllysine <=> 3-Methylbutanoyl-CoA + Enzyme N6-(dihydrolipoyl)lysine. 3-Methylbutanoyl-CoA + Enzyme N6-(dihydrolipoyl)lysine <=> CoA + [Dihydrolipoyllysine-residue (2-methylpropanoyl)transferase] S-(3-methylbutanoyl)dihydrolipoyllysine (R04097, EC 2.3.1.168). Catalysed by 2-oxoisovalerate dehydrogenase E2 component (dihydrolipoyl transacylase): bmfBB (SAI3T3_1011010).
- D-Fructose 6-phosphate <=> D-Mannose 6-phosphate. D-Mannose 6-phosphate <=> D-Fructose 6-phosphate (R00772, EC 5.3.1.8). Catalysed by mannose-6-phosphate isomerase: pmi2 (SAI3T3_1015790), pmi (SAI3T3_1019790).
- 4-(Cytidine 5'-diphospho)-2-C-methyl-D-erythritol <=> 2-Phospho-4-(cytidine 5'-diphospho)-2-C-methyl-D-erythritol. 4-(Cytidine 5'-diphospho)-2-C-methyl-D-erythritol + ATP <=> 2-Phospho-4-(cytidine 5'-diphospho)-2-C-methyl-D-erythritol + ADP (R05634, EC 2.7.1.148). Catalysed by 4-diphosphocytidyl-2-C-methyl-D-erythritol kinase: ispE (SAI3T3_1003680).
- Indoleglycerol phosphate <=> Indole. Indoleglycerol phosphate <=> Indole + D-Glyceraldehyde 3-phosphate (R02340, EC 4.2.1.20). Catalysed by tryptophan synthase alpha chain: trpA; tryptophan synthase beta chain: trpB.
- Acetate <=> Acetyl-CoA. ATP + Acetate + CoA <=> AMP + Diphosphate + Acetyl-CoA (R00235, EC 6.2.1.1). Catalysed by acetyl-CoA synthetase: acs (SAI3T3_1012700), SAI3T3_1019480.
- 5,10-Methylenetetrahydrofolate <=> 5-Methyltetrahydrofolate. 5-Methyltetrahydrofolate + NAD+ <=> 5,10-Methylenetetrahydrofolate + NADH + H+ (R07168, EC 1.5.1.54). Catalysed by methionine synthase / methylenetetrahydrofolate reductase (NADH): SAI3T3_1002750.
- Adenosine <=> Inosine. Adenosine + H2O <=> Inosine + Ammonia (R01560, EC 3.5.4.4). Catalysed by purine-nucleoside/S-methyl-5'-thioadenosine phosphorylase / adenosine deaminase: SAI3T3_1008440.
- Inosine <=> Hypoxanthine. Inosine + Orthophosphate <=> Hypoxanthine + alpha-D-Ribose 1-phosphate (R01863, EC 2.4.2.1). Catalysed by purine-nucleoside phosphorylase: SAI3T3_1000910, deoD; purine-nucleoside/S-methyl-5'-thioadenosine phosphorylase / adenosine deaminase: SAI3T3_1008440.
- Thiamin monophosphate <=> Thiamine. Thiamin monophosphate + H2O <=> Thiamine + Orthophosphate (R02135, EC 3.1.3.1, 3.1.3.100). Catalysed by alkaline phosphatase: phoB; ribosome biogenesis GTPase / thiamine phosphate phosphatase: SAI3T3_1008710.
- Thiamine <=> Thiamin diphosphate. ATP + Thiamine <=> AMP + Thiamin diphosphate (R00619, EC 2.7.6.2). Catalysed by thiamine pyrophosphokinase: SAI3T3_1008730.
- UDP-N-acetyl-alpha-D-glucosamine <=> UDP-2-acetamido-4-dehydro-2,6-dideoxyglucose. UDP-N-acetyl-alpha-D-glucosamine <=> UDP-2-acetamido-4-dehydro-2,6-dideoxyglucose + H2O (R10266, EC 4.2.1.135). Catalysed by UDP-N-acetylglucosamine 4,6-dehydratase: SAI3T3_1001070.
- 2-trans,6-trans-Farnesal <=> Farnesoic acid. 2-trans,6-trans-Farnesal + NAD+ + H2O <=> Farnesoic acid + NADH + H+ (R08146, EC 1.2.1.3). Catalysed by aldehyde dehydrogenase (NAD+): SAI3T3_1001200, aldA (SAI3T3_1015630).
- L-Threonine <=> 2-Oxobutanoate. L-Threonine <=> 2-Oxobutanoate + Ammonia (R00996, EC 4.3.1.19). Catalysed by threonine dehydratase: SAI3T3_1010390, SAI3T3_1015150.
- Pimelate <=> Pimeloyl-CoA. ATP + Pimelate + CoA <=> AMP + Diphosphate + Pimeloyl-CoA (R03209, EC 6.2.1.14). Catalysed by 6-carboxyhexanoate--CoA ligase: bioW (SAI3T3_1017980).
- Ammonia <=> L-Glutamine. ATP + L-Glutamate + Ammonia <=> ADP + Orthophosphate + L-Glutamine (R00253, EC 6.3.1.2). Catalysed by glutamine synthetase: glnA (SAI3T3_1009440).
- L-Arginine <=> L-Ornithine + Urea. L-Arginine + H2O <=> L-Ornithine + Urea (R00551, EC 3.5.3.1). Catalysed by arginase: arg (SAI3T3_1015990).
- L-Tyrosine <=> 3-(4-Hydroxyphenyl)pyruvate. L-Tyrosine + 2-Oxoglutarate <=> 3-(4-Hydroxyphenyl)pyruvate + L-Glutamate (R00734, EC 2.6.1.9). Catalysed by histidinol-phosphate aminotransferase: hisC2, SAI3T3_1020090.
- O-Phospho-L-homoserine <=> L-Threonine. O-Phospho-L-homoserine + H2O <=> L-Threonine + Orthophosphate (R01466, EC 4.2.3.1). Catalysed by threonine synthase: thrC (SAI3T3_1009560).
- Ascorbate <=> L-Ascorbate 6-phosphate. Protein N(pi)-phospho-L-histidine + Ascorbate <=> Protein histidine + L-Ascorbate 6-phosphate (R07671, EC 2.7.1.194). Catalysed by ascorbate PTS system EIIC component: SAI3T3_1002540.
- L-Serine <=> Pyruvate. L-Serine <=> Pyruvate + Ammonia (R00220, EC 4.3.1.17, 4.3.1.19). Catalysed by L-serine dehydratase: SAI3T3_1018850, SAI3T3_1018860; threonine dehydratase: SAI3T3_1010390, SAI3T3_1015150.
- 3-Aminopropanal <=> beta-Alanine. 3-Aminopropanal + NAD+ + H2O <=> beta-Alanine + NADH + H+ (R00904, EC 1.2.1.3). Catalysed by aldehyde dehydrogenase (NAD+): SAI3T3_1001200, aldA.
- 8-Amino-7-(carboxyamino)nonanoate <=> Dethiobiotin. 8-Amino-7-(carboxyamino)nonanoate + ATP <=> Dethiobiotin + ADP + Orthophosphate (R12934, EC 6.3.3.3). Catalysed by dethiobiotin synthetase: bioD.
- Decaprenol phosphate + UDP-N-acetyl-D-glucosamine <=> GlcNAc-pyrophosphoryldecaprenol. UDP-N-acetyl-D-glucosamine + Decaprenol phosphate <=> UMP + GlcNAc-pyrophosphoryldecaprenol (R12075, EC 2.7.8.35). Catalysed by UDP-GlcNAc:undecaprenyl-phosphate/decaprenyl-phosphate GlcNAc-1-phosphate transferase: llm (SAI3T3_1005820).
- 1D-myo-Inositol 3-phosphate <=> myo-Inositol. 1D-myo-Inositol 3-phosphate + H2O <=> myo-Inositol + Orthophosphate (R01187, EC 3.1.3.25). Catalysed by myo-inositol-1(or 4)-monophosphatase: SAI3T3_1007890, SAI3T3_1017060.
- N4-Acetylaminobutanal <=> 4-Acetamidobutanoate. N4-Acetylaminobutanal + NAD+ + H2O <=> 4-Acetamidobutanoate + NADH + H+ (R05050, EC 1.2.1.3). Catalysed by aldehyde dehydrogenase (NAD+): SAI3T3_1001200, aldA.
- Sulfite <=> Hydrogen sulfide. Hydrogen sulfide + 3 NADP+ + 3 H2O <=> Sulfite + 3 NADPH + 3 H+ (R00858, EC 1.8.1.2). Catalysed by sulfite reductase (NADPH) flavoprotein alpha-component: SAI3T3_1019580.
- 1-Acyl-sn-glycerol 3-phosphate <=> Phosphatidate. Phosphatidate + CoA <=> 1-Acyl-sn-glycerol 3-phosphate + Acyl-CoA (R02241, EC 2.3.1.51). Catalysed by 1-acyl-sn-glycerol-3-phosphate acyltransferase: SAI3T3_1012640.
- [Lipoyl-carrier protein E2]-N6-octanoyl-L-lysine <=> Enzyme N6-(dihydrolipoyl)lysine. [Lipoyl-carrier protein E2]-N6-octanoyl-L-lysine + [Fe-S] cluster scaffold protein carrying a [4Fe-4S]2+ cluster + 2 S-Adenosyl-L-methionine + 2 Reduced [2Fe-2S] ferredoxin + 8 H+ <=> Enzyme N6-(dihydrolipoyl)lysine + [Fe-S] cluster scaffold protein + 2 Hydrogen sulfide + 4 Fe2+ + 2 L-Methionine + 2 5'-Deoxyadenosine + 2 Oxidized [2Fe-2S] ferredoxin (R12423, EC 2.8.1.8). Catalysed by lipoyl synthase: lipA.
- 2,5-Dioxopentanoate <=> 2-Oxoglutarate. 2,5-Dioxopentanoate + NADP+ + H2O <=> 2-Oxoglutarate + NADPH + H+ (R00264, EC 1.2.1.3). Catalysed by aldehyde dehydrogenase (NAD+): SAI3T3_1001200, aldA.
- 3-Phospho-D-glycerate <=> 3-Phosphonooxypyruvate. 3-Phospho-D-glycerate + NAD+ <=> 3-Phosphonooxypyruvate + NADH + H+ (R01513, EC 1.1.1.95). Catalysed by D-3-phosphoglycerate dehydrogenase / 2-oxoglutarate reductase: serA (SAI3T3_1012610).
- Chorismate <=> Prephenate (R01715, EC 5.4.99.5). Catalysed by 3-deoxy-7-phosphoheptulonate synthase / chorismate mutase: SAI3T3_1012740.
- Prephenate <=> Phenylpyruvate. Prephenate <=> Phenylpyruvate + H2O + CO2 (R01373, EC 4.2.1.51). Catalysed by prephenate dehydratase: SAI3T3_1014530.
- Phenylpyruvate <=> L-Phenylalanine. L-Phenylalanine + 2-Oxoglutarate <=> Phenylpyruvate + L-Glutamate (R00694, EC 2.6.1.9). Catalysed by histidinol-phosphate aminotransferase: hisC2, SAI3T3_1020090.
- Prephenate <=> 3-(4-Hydroxyphenyl)pyruvate. Prephenate + NAD+ <=> 3-(4-Hydroxyphenyl)pyruvate + CO2 + NADH + H+ (R01728, EC 1.3.1.12). Catalysed by prephenate dehydrogenase: SAI3T3_1009820.
- 4-Aminobutanoate <=> Succinate semialdehyde. 4-Aminobutanoate + 2-Oxoglutarate <=> Succinate semialdehyde + L-Glutamate (R01648, EC 2.6.1.19). Catalysed by 4-aminobutyrate aminotransferase: SAI3T3_1019450.
- Phosphatidate <=> CDP-diacylglycerol. CTP + Phosphatidate <=> Diphosphate + CDP-diacylglycerol (R01799, EC 2.7.7.41). Catalysed by phosphatidate cytidylyltransferase: cdsA (SAI3T3_1009050).
- L-Arogenate <=> L-Phenylalanine. L-Arogenate <=> L-Phenylalanine + H2O + CO2 (R00691, EC 4.2.1.51). Catalysed by prephenate dehydratase: SAI3T3_1014530.
- L-Glutamate 5-semialdehyde <=> L-Glutamate. L-Glutamate 5-semialdehyde + NADP+ + H2O <=> L-Glutamate + NADPH + H+ (R13148, EC 1.2.1.88). Catalysed by 1-pyrroline-5-carboxylate dehydrogenase: rocA (SAI3T3_1019010).
- Nitrite <=> Ammonia. Ammonia + 3 NADP+ + 2 H2O <=> Nitrite + 3 NADPH + 3 H+ (R00789, EC 1.7.1.4). Catalysed by nitrite reductase [NAD(P)H] large subunit: SAI3T3_1017780.
- D-Glucose 1-phosphate <=> D-Glucose 6-phosphate (R08639, EC 5.4.2.2). Catalysed by phosphoglucomutase: SAI3T3_1018550.
- Hexadecanoic acid <=> Palmitoyl-CoA. ATP + Hexadecanoic acid + CoA <=> AMP + Palmitoyl-CoA + Diphosphate (R01280, EC 6.2.1.3). Catalysed by long-chain-fatty-acid---CoA ligase: SAI3T3_1001790.
- D-Ribose 5-phosphate <=> 5-Phospho-alpha-D-ribose 1-diphosphate. ATP + D-Ribose 5-phosphate <=> AMP + 5-Phospho-alpha-D-ribose 1-diphosphate (R01049, EC 2.7.6.1). Catalysed by ribose-phosphate pyrophosphokinase: prs (SAI3T3_1003710).
- D-Ribose 5-phosphate + D-Glyceraldehyde 3-phosphate + L-Glutamine <=> Pyridoxal phosphate. D-Ribose 5-phosphate + D-Glyceraldehyde 3-phosphate + L-Glutamine <=> Pyridoxal phosphate + L-Glutamate + 3 H2O + Orthophosphate (R10089, EC 4.3.3.6). Catalysed by pyridoxal 5'-phosphate synthase pdxS subunit: pdxS (SAI3T3_1003960); pyridoxal 5'-phosphate synthase pdxT subunit: pdxT (SAI3T3_1003970).
- 2-Oxoadipate <=> Glutaryl-CoA. 2-Oxoadipate + CoA + NAD+ <=> Glutaryl-CoA + CO2 + NADH + H+ (R01933, EC 1.2.1.-). Catalysed by dihydrolipoyl dehydrogenase: pdhD, SAI3T3_1011040; 2-oxoglutarate dehydrogenase E2 component (dihydrolipoamide succinyltransferase): odhB.
- Malonyl-[acyl-carrier protein] + Hexadecanoyl-[acp] <=> 3-Oxostearoyl-[acp]. Hexadecanoyl-[acp] + Malonyl-[acyl-carrier protein] <=> 3-Oxostearoyl-[acp] + Acyl-carrier protein + CO2 (R07762, EC 2.3.1.179). Catalysed by 3-oxoacyl-[acyl-carrier-protein] synthase II: SAI3T3_1006910.
- 3-Oxostearoyl-[acp] <=> (3R)-3-Hydroxyoctadecanoyl-[acyl-carrier protein]. 3-Oxostearoyl-[acp] + NADPH + H+ <=> (3R)-3-Hydroxyoctadecanoyl-[acyl-carrier protein] + NADP+ (R07763, EC 1.1.1.100). Catalysed by 3-oxoacyl-[acyl-carrier protein] reductase: fabG, SAI3T3_1009210.
- (2E)-Octadecenoyl-[acp] <=> Octadecanoyl-[acyl-carrier protein]. (2E)-Octadecenoyl-[acp] + NADH + H+ <=> Octadecanoyl-[acyl-carrier protein] + NAD+ (R07765, EC 1.3.1.9). Catalysed by enoyl-[acyl-carrier protein] reductase I: fabI.
- Octanoic acid <=> [Lipoyl-carrier protein E2]-N6-octanoyl-L-lysine. ATP + Octanoic acid + Lipoyl-carrier protein E2 <=> [Lipoyl-carrier protein E2]-N6-octanoyl-L-lysine + AMP + Diphosphate (R12429, EC 6.3.1.20). Catalysed by lipoate---protein ligase: SAI3T3_1002520, SAI3T3_1007300.
- Retinol <=> Retinal. Retinol + NAD+ <=> Retinal + NADH + H+ (R02124, EC 1.1.1.1). Catalysed by alcohol dehydrogenase, propanol-preferring: SAI3T3_1004680.
- 3-Oxopropanoate <=> beta-Alanine. beta-Alanine + 2-Oxoglutarate <=> 3-Oxopropanoate + L-Glutamate (R00908, EC 2.6.1.19). Catalysed by 4-aminobutyrate aminotransferase: SAI3T3_1019450.
- Propanoyl-CoA <=> Propanoyl phosphate. Propanoyl-CoA + Orthophosphate <=> Propanoyl phosphate + CoA (R00921, EC 2.3.1.8). Catalysed by phosphate acetyltransferase: pta.
- Propanoyl-CoA <=> 2-Methylacetoacetyl-CoA. Propanoyl-CoA + Acetyl-CoA <=> CoA + 2-Methylacetoacetyl-CoA (R00927, EC 2.3.1.16). Catalysed by acetyl-CoA acyltransferase: SAI3T3_1001760.
- Propanoyl-CoA <=> Enzyme N6-(S-propyldihydrolipoyl)lysine. Propanoyl-CoA + Enzyme N6-(dihydrolipoyl)lysine <=> CoA + Enzyme N6-(S-propyldihydrolipoyl)lysine (R10998, EC 2.3.1.168). Catalysed by 2-oxoisovalerate dehydrogenase E2 component (dihydrolipoyl transacylase): bmfBB.
- L-Glutamate <=> L-Glutamine. L-Glutamine + H2O <=> L-Glutamate + Ammonia (R00256, EC 3.5.1.2, 6.3.5.5). Catalysed by carbamoyl-phosphate synthase large subunit: carB; carbamoyl-phosphate synthase small subunit: pyrAA; phosphoribosylformylglycinamidine synthase subunit PurQ / glutaminase: purQ.
- 2-Oxoglutaramate <=> 2-Oxoglutarate. 2-Oxoglutaramate + H2O <=> 2-Oxoglutarate + Ammonia (R00269, EC 3.5.1.3). Catalysed by omega-amidase: SAI3T3_1014930.
- L-Glutamate <=> D-Glutamate (R00260, EC 5.1.1.3). Catalysed by glutamate racemase: murI (SAI3T3_1008200).
- 2-Oxoglutarate <=> L-Glutamate. 2 L-Glutamate + NADP+ <=> L-Glutamine + 2-Oxoglutarate + NADPH + H+ (R00114, EC 1.4.1.13). Catalysed by glutamate synthase (NADPH) large chain: gltB; glutamate synthase (NADPH) small chain: gltD.
- L-Glutamate <=> (S)-1-Pyrroline-5-carboxylate. (S)-1-Pyrroline-5-carboxylate + NAD+ + 2 H2O <=> L-Glutamate + NADH + H+ (R00707, EC 1.2.1.88). Catalysed by 1-pyrroline-5-carboxylate dehydrogenase: rocA.
- 2-Oxoglutarate <=> L-Glutamate. L-Glutamate + NAD+ + H2O <=> 2-Oxoglutarate + Ammonia + NADH + H+ (R00243, EC 1.4.1.2). Catalysed by glutamate dehydrogenase: gudB (SAI3T3_1006700).
- L-erythro-4-Hydroxyglutamate <=> L-1-Pyrroline-3-hydroxy-5-carboxylate. L-1-Pyrroline-3-hydroxy-5-carboxylate + NAD+ + 2 H2O <=> L-erythro-4-Hydroxyglutamate + NADH + H+ (R04444, EC 1.2.1.88). Catalysed by 1-pyrroline-5-carboxylate dehydrogenase: rocA.
- L-erythro-4-Hydroxyglutamate <=> L-1-Pyrroline-3-hydroxy-5-carboxylate. L-1-Pyrroline-3-hydroxy-5-carboxylate + NADP+ + 2 H2O <=> L-erythro-4-Hydroxyglutamate + NADPH + H+ (R04445, EC 1.2.1.88). Catalysed by 1-pyrroline-5-carboxylate dehydrogenase: rocA.
- L-erythro-4-Hydroxyglutamate <=> L-4-Hydroxyglutamate semialdehyde. L-erythro-4-Hydroxyglutamate + NADH + H+ <=> L-4-Hydroxyglutamate semialdehyde + NAD+ + H2O (R05051, EC 1.2.1.88). Catalysed by 1-pyrroline-5-carboxylate dehydrogenase: rocA.
- (4R)-4-Hydroxy-2-oxoglutarate <=> L-erythro-4-Hydroxyglutamate. D-Aspartate + (4R)-4-Hydroxy-2-oxoglutarate <=> Oxaloacetate + L-erythro-4-Hydroxyglutamate (R05053, EC 2.6.1.21). Catalysed by D-alanine transaminase: SAI3T3_1012850.
- Pyridoxine <=> Pyridoxine phosphate. ATP + Pyridoxine <=> ADP + Pyridoxine phosphate (R01909, EC 2.7.1.35). Catalysed by pyridoxine kinase: SAI3T3_1004470.
- Glycine <=> L-2-Amino-3-oxobutanoic acid. Acetyl-CoA + Glycine <=> CoA + L-2-Amino-3-oxobutanoic acid (R00371, EC 2.3.1.29). Catalysed by glycine C-acetyltransferase: SAI3T3_1004210.
- Glycine <=> L-Threonine. L-Threonine <=> Glycine + Acetaldehyde (R00751, EC 4.1.2.48). Catalysed by threonine aldolase: gLY1 (SAI3T3_1009450).
- Ammonia <=> Carbamoyl phosphate. ATP + Ammonia + HCO3- <=> ADP + Carbamoyl phosphate + H2O (R00150, EC 2.7.2.2). Catalysed by carbamate kinase: SAI3T3_1008310, arcC2 (SAI3T3_1019690).
- Acetate <=> Acetyl adenylate. ATP + Acetate <=> Diphosphate + Acetyl adenylate (R00316, EC 6.2.1.1). Catalysed by acetyl-CoA synthetase: acs, SAI3T3_1019480.
- Acetyl adenylate <=> Acetyl-CoA. Acetyl adenylate + CoA <=> AMP + Acetyl-CoA (R00236, EC 6.2.1.1). Catalysed by acetyl-CoA synthetase: acs, SAI3T3_1019480.
- Acetaldehyde <=> Acetate. Acetaldehyde + NAD+ + H2O <=> Acetate + NADH + H+ (R00710, EC 1.2.1.3). Catalysed by aldehyde dehydrogenase (NAD+): SAI3T3_1001200, aldA.
- (S)-Lactate <=> Lactoyl-CoA. Lactoyl-CoA + Propanoate <=> (S)-Lactate + Propanoyl-CoA (R01449, EC 2.8.3.1). Catalysed by propionate CoA-transferase: SAI3T3_1001800.
- (R)-Lactate <=> Methylglyoxal. (R)-Lactate <=> Methylglyoxal + H2O (R09796, EC 4.2.1.130). Catalysed by D-lactate dehydratase / protein deglycase: hchA (SAI3T3_1004220).
- Pyruvate <=> Acetyl phosphate. Pyruvate + Orthophosphate + Oxygen <=> Acetyl phosphate + Hydrogen peroxide + CO2 (R00207, EC 1.2.3.3). Catalysed by pyruvate oxidase: SAI3T3_1018910.
- Pyruvate <=> Acetyl-CoA. Acetyl-CoA + Formate <=> CoA + Pyruvate (R00212, EC 2.3.1.54). Catalysed by formate C-acetyltransferase: pflB (SAI3T3_1001720).
- Pyruvate <=> (S)-Lactate. (S)-Lactate + NAD+ <=> Pyruvate + NADH + H+ (R00703, EC 1.1.1.27). Catalysed by L-lactate dehydrogenase: ldh (SAI3T3_1001840), ldh2 (SAI3T3_1019430).
- Pyruvate <=> (R)-Lactate. (R)-Lactate + NAD+ <=> Pyruvate + NADH + H+ (R00704, EC 1.1.1.28). Catalysed by D-lactate dehydrogenase: ddh (SAI3T3_1018790), SAI3T3_1019040.
- Pyruvate <=> L-Cysteine. L-Cysteine + H2O <=> Hydrogen sulfide + Pyruvate + Ammonia (R00782, EC 4.4.1.1, 4.4.1.13). Catalysed by cysteine-S-conjugate beta-lyase: SAI3T3_1002760; cystathionine gamma-lyase / homocysteine desulfhydrase: yrhB.
- L-Cystine <=> Thiocysteine. L-Cystine + H2O <=> Pyruvate + Ammonia + Thiocysteine (R02408, EC 4.4.1.1, 4.4.1.13). Catalysed by cysteine-S-conjugate beta-lyase: SAI3T3_1002760; cystathionine gamma-lyase / homocysteine desulfhydrase: yrhB.
- Pyruvate <=> D-Alanine. D-Alanine + 2-Oxoglutarate <=> Pyruvate + D-Glutamate (R01148, EC 2.6.1.21). Catalysed by D-alanine transaminase: SAI3T3_1012850.
- D-Alanine <=> D-Alanyl-D-alanine. ATP + 2 D-Alanine <=> ADP + Orthophosphate + D-Alanyl-D-alanine (R01150, EC 6.3.2.4). Catalysed by D-alanine-D-alanine ligase: ddl (SAI3T3_1015360).
- D-Alanine <=> O-D-Alanyl-poly(ribitol phosphate). ATP + D-Alanine + Poly(ribitol phosphate) <=> AMP + Diphosphate + O-D-Alanyl-poly(ribitol phosphate) (R02718, EC 6.1.1.13). Catalysed by D-alanine--poly(phosphoribitol) ligase subunit 1: dltA (SAI3T3_1006550).
- Pyruvate <=> D-Alanine. D-Amino acid + Pyruvate <=> 2-Oxo acid + D-Alanine (R01344, EC 2.6.1.21). Catalysed by D-alanine transaminase: SAI3T3_1012850.
- L-Cysteine + [Enzyme]-cysteine <=> [Enzyme]-S-sulfanylcysteine. [Enzyme]-cysteine + L-Cysteine <=> [Enzyme]-S-sulfanylcysteine + L-Alanine (R07460, EC 2.8.1.7). Catalysed by cysteine desulfurase: SAI3T3_1011790, SAI3T3_1012540.
- Phosphoenolpyruvate <=> Pyruvate. Nucleoside triphosphate + Pyruvate <=> NDP + Phosphoenolpyruvate (R02320, EC 2.7.1.40). Catalysed by pyruvate kinase: pykA.
- Glyoxylate <=> Glycolate. Glycolate + NAD+ <=> Glyoxylate + NADH + H+ (R00717, EC 1.1.1.26). Catalysed by glyoxylate reductase: SAI3T3_1006540.
- 2-Oxoglutarate <=> Succinyl-CoA. 2-Oxoglutarate + CoA + NAD+ <=> Succinyl-CoA + CO2 + NADH + H+ (R08549, EC 1.2.1.105). Catalysed by 2-oxoglutarate dehydrogenase E1 component: sucA; dihydrolipoyl dehydrogenase: pdhD, SAI3T3_1011040; 2-oxoglutarate dehydrogenase E2 component (dihydrolipoamide succinyltransferase): odhB.
- D-Glutamate <=> D-Glutamine. D-Glutamine + H2O <=> D-Glutamate + Ammonia (R01579, EC 3.5.1.2). Catalysed by phosphoribosylformylglycinamidine synthase subunit PurQ / glutaminase: purQ.
- 2-Hydroxy-6-oxoocta-2,4,7-trienoate <=> 3-Vinylcatechol. 3-Vinylcatechol + Oxygen <=> 2-Hydroxy-6-oxoocta-2,4,7-trienoate (R05404, EC 1.13.11.2). Catalysed by catechol 2,3-dioxygenase: SAI3T3_1018770.
- (S)-Methylmalonate semialdehyde <=> Methylmalonate. (S)-Methylmalonate semialdehyde + NAD+ + H2O <=> Methylmalonate + NADH + H+ (R03869, EC 1.2.1.3). Catalysed by aldehyde dehydrogenase (NAD+): SAI3T3_1001200, aldA.
- 2-Methylpropanoyl-CoA <=> [Dihydrolipoyllysine-residue (2-methylpropanoyl)transferase] S-(2-methylpropanoyl)dihydrolipoyllysine. 2-Methylpropanoyl-CoA + Enzyme N6-(dihydrolipoyl)lysine <=> CoA + [Dihydrolipoyllysine-residue (2-methylpropanoyl)transferase] S-(2-methylpropanoyl)dihydrolipoyllysine (R02662, EC 2.3.1.168). Catalysed by 2-oxoisovalerate dehydrogenase E2 component (dihydrolipoyl transacylase): bmfBB.
- D-Phenylalanine <=> Phenylpyruvate. D-Phenylalanine + 2-Oxoglutarate <=> Phenylpyruvate + D-Glutamate (R01582, EC 2.6.1.21). Catalysed by D-alanine transaminase: SAI3T3_1012850.
- Itaconate <=> Itaconyl-CoA. ATP + Itaconate + CoA <=> ADP + Orthophosphate + Itaconyl-CoA (R02404, EC 6.2.1.5). Catalysed by succinyl-CoA synthetase alpha subunit: sucD; succinyl-CoA synthetase beta subunit: sucC.

Name of this pathway: Metabolic pathways - Staphylococcus aureus subsp. aureus ST228/15532 (MRSA)
KEGG pathway sauk01100
